Methane metabolism in Actinomyces massiliensis 4401292
Subsystem of 1167628.4 (emmamglass/ProbioticsAndWomensHealth), a genome-scale metabolic model of Actinomyces massiliensis 4401292. It holds 8 reactions and 13 genes.
The model file names no subsystems; reactions are grouped by the subsystem or pathway that their identifiers have in BiGG, VMH, KEGG or MetaCyc, so a group may be only a fragment of its pathway.
Gene identifiers with a prefix, such as ahw:NCTC11636_02053, appear to be sequence matches in KEGG and can belong to other species.

reaction | equation | compartment | EC | gene rule | PMID
rxn31335_c: Fructose-Bisphosphate Aldolase, Putative | Glycerone-phosphate + Glyceraldehyde3-phosphate <=> D-fructose-1,6-bisphosphate | cytosol | 4.1.2.13 | ahw:NCTC11636_02053 or ard:AXF14_06135 or acq:AM609_13245 | -
rxn34257_c: Phosphofructokinase | ATP + D-fructose-6-phosphate <=> ADP + H+ + D-fructose-1,6-bisphosphate | cytosol | 2.7.1.11 | aos:AXE84_11085 or acq:AM609_09215 | -
rxn03126_c: Coenzyme B:coenzyme M:methanophenazine oxidoreductase | CoM-S-S-CoB + Dihydromethanophenazine <=> HTP + Methanophenazine + CoM | cytosol | 1.8.98.1 | cgh:CGC50_13120 | -
rxn38706_c: S-FORMYLGLUTATHIONE-HYDROLASE-RXN | S-Formylglutathione + H2O <=> GSH + Formate + H+ | cytosol | 3.1.2.12 | spir:CWM47_01430 | -
rxn33750_c: Formate dehydrogenase (NADP+) | NADP + Formate => NADPH + CO2 | cytosol | 1.17.1.10, 1.2.1.43 | gme:Gmet_3022 | -
rxn16235_c: (2S)-Lactyl-2-Diphospho-5'-Guanosine:7,8-Didemethyl-8-Hydroxy-5-Deazariboflavin Lactylphosphotransferase | 7,8-didemethyl-8-hydroxy-5-deazariboflavin + lactyl-(2)-diphospho-(5')-guanosine => 10-[(2S,3S,4R)-5-{[(1S)-1-carboxylatoethyl phosphonato]oxy}-2,3,4-trihydroxypentyl]-8-hydroxy- 2,4-dioxo-2H,3H,4H,10H-pyrimido[4,5-b]quinolin-3-ide + H+ + GMP | cytosol | 2.7.8.28 | gac:GACE_1169 | -
rxn33380_c: carbon-monoxide,water:ferredoxin oxidoreductase | CO2 + 3 H+ + Reducedferredoxin <=> CO + H2O + Oxidizedferredoxin | cytosol | 1.2.7.4 | cthm:CFE_0172 | -
rxn15964_c: 5,10-methylenetetrahydromethanopterin:glycine hydroxymethyltransferase | H4MPT + L-Serine <=> 5,10-Methylenetetrahydromethanopterin + H2O + Glycine | cytosol | 2.1.2.-, 2.1.2.1 | aji:C0Z10_10315 or emt:CPZ25_004365 or aos:AXE84_01315 | -

Genes: ahw:NCTC11636_02053, ard:AXF14_06135, acq:AM609_13245, aos:AXE84_11085, acq:AM609_09215, cgh:CGC50_13120, spir:CWM47_01430, gac:GACE_1169, gme:Gmet_3022, cthm:CFE_0172, aji:C0Z10_10315, emt:CPZ25_004365, aos:AXE84_01315